# De Novo Triacylglycerol Biosynthesis TG(i-17:0/18:0/18:2(9Z,12Z)) (SMP0085965, PW086984)

Organism: Caenorhabditis elegans
Category: Metabolite Pathway / Metabolic

## Summary
A triglyceride (TG, triacylglycerol, TAG, or triacylglyceride) is an ester derived from glycerol and three fatty acids. Triglycerides are the main constituents of body fat in humans and other animals, as well as vegetable fat (Wikipedia). De novo biosynthesis of triglycerides is also known as the phosphatidic acid pathway. All membrane-localized enzymes are coloured dark green in the image. First, dihydroxyacetone phosphate (or glycerone phosphate) from glycolysis is used by the cytoplasmic enzyme glycerol-3-phosphate dehydrogenase [NAD(+)] to synthesize sn-glycerol 3-phosphate. Second, the mitochondrial outer membrane enzyme glycerol-3-phosphate acyltransferase esterifies an acyl-group to the sn-1 position of sn-glycerol 3-phosphate to form 1-acyl-sn-glycerol 3-phosphate (lysophosphatidic acid or LPA). The next three steps are localized to the endoplasmic reticulum membrane. The enzyme 1-acyl-sn-glycerol-3-phosphate acyltransferase converts LPA into phosphatidic acid (1,2-diacyl-sn-glycerol 3-phosphate) by esterifying an acyl-group to the sn-2 position of the glycerol backbone. Next, phosphatidate phosphatase catalyzes the conversion of phosphatidic acid into diacylglycerol. Last, the enzyme diacylglycerol O-acyltransferase synthesizes triacylglycerol from diacylglycerol and a fatty acyl-CoA.

## Steps
1. NADH + Dihydroxyacetone phosphate + Hydrogen Ion => NAD + Glycerol 3-phosphate; enzyme: Glycerol-3-phosphate dehydrogenase [NAD(+)], cytoplasmic (gpdh-2)
2. Isoheptadecanoyl-CoA + Glycerol 3-phosphate => Coenzyme A + LPA(i-17:0/0:0); enzyme: Probable glycerol-3-phosphate acyltransferase, mitochondrial (acl-6)
3. Transport: LPA(i-17:0/0:0) [Mitochondrial Outer Membrane] => LPA(i-17:0/0:0) [Endoplasmic Reticulum Membrane]
4. LPA(i-17:0/0:0) + Stearoyl-CoA => Coenzyme A + PA(i-17:0/18:0); enzyme: Putative 1-acyl-sn-glycerol-3-phosphate acyltransferase acl-1 (acl-1)
5. Water + PA(i-17:0/18:0) => DG(i-17:0/18:0/0:0) + Phosphate; enzyme: LiPIN (Mammalian lipodystrophy associated) homolog (lpin-1)
6. Linoleoyl-CoA + DG(i-17:0/18:0/0:0) => Coenzyme A + TG(i-17:0/18:0/18:2(9Z,12Z)); enzyme: O-acyltransferase (mboa-2)

## Linked pathways
Glycolysis via Dihydroxyacetone phosphate

## Proteins
Probable glycerol-3-phosphate dehydrogenase 2 (gpdh-2, P34517); O-acyltransferase (mboa-2, Q9NCE1); LiPIN (Mammalian lipodystrophy associated) homolog (lpin-1, Q9XXT5); Putative 1-acyl-sn-glycerol-3-phosphate acyltransferase acl-1 (acl-1, Q93841); Probable glycerol-3-phosphate acyltransferase, mitochondrial (acl-6, Q22949)

## Metabolites
Coenzyme A; DG(i-17:0/18:0/0:0); Dihydroxyacetone phosphate; Glycerol 3-phosphate; Hydrogen Ion; Isoheptadecanoyl-CoA; LPA(i-17:0/0:0); Linoleoyl-CoA; NAD; NADH; PA(i-17:0/18:0); Phosphate; Stearoyl-CoA; TG(i-17:0/18:0/18:2(9Z,12Z)); Water

## References
PMID 8944226, PMID 28978773, PMID 26121959, PMID 7906398, PMID 9851916, PMID 11171173